Cardiolipin Biosynthesis CL(16:1(9Z)/16:1(9Z)/18:2(9Z,12Z)/18:3(9Z,12Z,15Z)) (SMP0083966, PW084984)

Organism: Caenorhabditis elegans
Category: Metabolite Pathway / Metabolic

Description
Cardiolipin (CL) is an important component of the inner mitochondrial membrane where it constitutes about 20% of the total lipid composition. It is essential for the optimal function of numerous enzymes that are involved in mitochondrial energy metabolism (Wikipedia). Cardiolipin biosynthesis occurs mainly in the mitochondria, but there also exists an alternative synthesis route for CDP-diacylglycerol that takes place in the endoplasmic reticulum. This second route may supplement this pathway. All membrane-localized enzymes are coloured dark green in the image. First, dihydroxyacetone phosphate (or glycerone phosphate) from glycolysis is used by the cytosolic enzyme glycerol-3-phosphate dehydrogenase [NAD(+)] to synthesize sn-glycerol 3-phosphate. Second, the mitochondrial outer membrane enzyme glycerol-3-phosphate acyltransferase esterifies an acyl-group to the sn-1 position of sn-glycerol 3-phosphate to form 1-acyl-sn-glycerol 3-phosphate (lysophosphatidic acid or LPA). Third, the enzyme 1-acyl-sn-glycerol-3-phosphate acyltransferase converts LPA into phosphatidic acid (PA or 1,2-diacyl-sn-glycerol 3-phosphate) by esterifying an acyl-group to the sn-2 position of the glycerol backbone. PA is then transferred to the inner mitochondrial membrane to continue cardiolipin synthesis. Fourth, magnesium-dependent phosphatidate cytidylyltransferase catalyzes the conversion of PA into CDP-diacylglycerol. Fifth, CDP-diacylglycerol--glycerol-3-phosphate 3-phosphatidyltransferase synthesizes phosphatidylglycerophosphate (PGP). Sixth, phosphatidylglycerophosphatase and protein-tyrosine phosphatase dephosphorylates PGP to form phosphatidylglycerol (PG). Last, cardiolipin synthase catalyzes the synthesis of cardiolipin by transferring a phosphatidyl group from a second CDP-diacylglycerol to PG.

Reactions
1. NADH + Dihydroxyacetone phosphate + Hydrogen Ion => NAD + Glycerol 3-phosphate; catalysed by Glycerol-3-phosphate dehydrogenase [NAD(+)], cytoplasmic (gpdh-2)
2. Palmitoleyl-CoA + Glycerol 3-phosphate => Coenzyme A + LPA(16:1(9Z)/0:0); catalysed by Probable glycerol-3-phosphate acyltransferase, mitochondrial (acl-6)
3. LPA(16:1(9Z)/0:0) + Palmitoleyl-CoA => Coenzyme A + PA(16:1(9Z)/16:1(9Z)); catalysed by Putative 1-acyl-sn-glycerol-3-phosphate acyltransferase acl-1 (acl-1)
4. Transport: PA(16:1(9Z)/16:1(9Z)) [Mitochondrial Outer Membrane] => PA(16:1(9Z)/16:1(9Z)) [Mitochondrial Inner Membrane]
5. Cytidine triphosphate + PA(16:1(9Z)/16:1(9Z)) => CDP-DG(16:1(9Z)/16:1(9Z)) + Pyrophosphate; catalysed by Phosphatidate cytidylyltransferase (cdgs-1); EC 2.7.7.41
6. CDP-DG(16:1(9Z)/16:1(9Z)) + Glycerol 3-phosphate => Cytidine monophosphate + PGP(16:1(9Z)/16:1(9Z)); catalysed by CDP-diacylglycerol--glycerol-3-phosphate 3-phosphatidyltransferase (pgs-1); EC 2.7.8.5
7. PGP(16:1(9Z)/16:1(9Z)) + Water => PG(16:1(9Z)/16:1(9Z)) + Phosphate; catalysed by Uncharacterized protein (F13D11.3)
8. CDP-DG(18:2(9Z,12Z)/18:3(9Z,12Z,15Z)) + PG(16:1(9Z)/16:1(9Z)) => CL(16:1(9Z)/16:1(9Z)/18:2(9Z,12Z)/18:3(9Z,12Z,15Z)) + Cytidine monophosphate; catalysed by Probable cardiolipin synthase (CMP-forming) (crls-1)

Linked pathways
Glycolysis via Dihydroxyacetone phosphate

Proteins
Probable glycerol-3-phosphate dehydrogenase 2 (gpdh-2, P34517); Probable cardiolipin synthase (CMP-forming) (crls-1, O01916); Uncharacterized protein (F13D11.3, Q19388); CDP-diacylglycerol--glycerol-3-phosphate 3-phosphatidyltransferase (pgs-1, Q9BL79); Phosphatidate cytidylyltransferase (cdgs-1, P53439); Putative 1-acyl-sn-glycerol-3-phosphate acyltransferase acl-1 (acl-1, Q93841); Probable glycerol-3-phosphate acyltransferase, mitochondrial (acl-6, Q22949)

Metabolites
CDP-DG(16:1(9Z)/16:1(9Z)); CDP-DG(18:2(9Z,12Z)/18:3(9Z,12Z,15Z)); CL(16:1(9Z)/16:1(9Z)/18:2(9Z,12Z)/18:3(9Z,12Z,15Z)); Coenzyme A; Cytidine monophosphate; Cytidine triphosphate; Dihydroxyacetone phosphate; Glycerol 3-phosphate; Hydrogen Ion; LPA(16:1(9Z)/0:0); NAD; NADH; PA(16:1(9Z)/16:1(9Z)); PG(16:1(9Z)/16:1(9Z)); PGP(16:1(9Z)/16:1(9Z)); Palmitoleyl-CoA; Phosphate; Pyrophosphate; Water

References
PMID 22409430, PMID 28978773, PMID 26121959, PMID 7906398, PMID 9851916, PMID 24449268